One subsystem of Bacteroides sp. 3_1_19 (cgj-tang/MAMBO_MCMC_run), a genome-scale metabolic model of Bacteroides sp.: 18 reactions and 41 genes.
The model file names no subsystems; reactions are grouped by the subsystem or pathway that their identifiers have in BiGG, VMH, KEGG or MetaCyc, so a group may be only a fragment of its pathway.

reaction | equation | compartment | EC | gene rule | PMID
enolase | D-Glycerate 2-phosphate <=> Water + Phosphoenolpyruvate | cytosol | 4.2.1.11 | 469592.4.peg.1996 or 469592.4.peg.261 | -
pyruvate kinase | ADP + proton + Phosphoenolpyruvate => ATP + pyruvate | cytosol | 3.4.2.1 | 0000000.0.peg.169 | -
aldose 1-epimerase (glucose), reversible | beta D-glucose <=> D-glucose | cytosol | 5.1.3.3 | 0000000.0.peg.1286 or 0000000.0.peg.645 | -
hexokinase (D-glucose:ATP) | ATP + D-glucose => ADP + D-Glucose 6-phosphate + proton | cytosol | 1.1.1.35 | 469592.4.peg.11 or 469592.4.peg.1322 or 469592.4.peg.159 or 469592.4.peg.2933 or 469592.4.peg.468 | -
glucose-6-phosphate isomerase | D-Glucose 6-phosphate <=> D-Fructose 6-phosphate | cytosol | 5.3.1.9 | 469592.4.peg.158 or 469592.4.peg.160 or 469592.4.peg.3430 | -
beta-D-Glucose 6-phosphate ketol-isomerase | beta-D-glucose 6-phosphate <=> D-Fructose 6-phosphate | cytosol | 5.3.1.9 | 0000000.0.peg.160 or 0000000.0.peg.3430 | -
phosphofructokinase | ATP + D-Fructose 6-phosphate => ADP + D-Fructose 1,6-bisphosphate + proton | cytosol | 2.7.1.11 | 469592.4.peg.384 or 469592.4.peg.3991 or 469592.4.peg.636 | -
fructose-bisphosphate aldolase | D-Fructose 1,6-bisphosphate <=> Dihydroxyacetone phosphate + Glyceraldehyde 3-phosphate | cytosol | 4.1.2.13 | 469592.4.peg.2360 or 469592.4.peg.2646 or 469592.4.peg.388 | -
triose-phosphate isomerase | Dihydroxyacetone phosphate <=> Glyceraldehyde 3-phosphate | cytosol | 5.3.1.1 | 469592.4.peg.3106 | -
glyceraldehyde-3-phosphate dehydrogenase | Glyceraldehyde 3-phosphate + Nicotinamide adenine dinucleotide + hydrogenphosphate <=> 3-Phospho-D-glyceroyl phosphate + proton + Nicotinamide adenine dinucleotide - reduced | cytosol | 1.2.1.12 | 469592.4.peg.3568 | -
phosphoglycerate kinase | 3-Phospho-D-glycerate + ATP <=> 3-Phospho-D-glyceroyl phosphate + ADP | cytosol | 2.7.2.3 | 469592.4.peg.1480 | -
fructose-bisphosphatase | D-Fructose 1,6-bisphosphate + Water => D-Fructose 6-phosphate + hydrogenphosphate | cytosol | 3.1.3.11 | 469592.4.peg.559 | -
Pyrophosphate--fructose 6-phosphate 1-phosphotransferase, beta subunit (EC 2.7.1.90) | D-Fructose 6-phosphate + Diphosphate => D-Fructose 1,6-bisphosphate + proton + hydrogenphosphate | cytosol | - | 469592.4.peg.2605 | -
glycine-cleavage complex | Dihydrolipolprotein + Nicotinamide adenine dinucleotide => proton + Lipoylprotein + Nicotinamide adenine dinucleotide - reduced | cytosol | 1.8.1.4 | (0000000.0.peg.3743 and 0000000.0.peg.82) or 0000000.0.peg.82 or 0000000.0.peg.910 | -
ATPD-glucose 6-phosphotransferase | ATP + beta D-glucose => ADP + beta-D-glucose 6-phosphate + proton | cytosol | 2.7.1.1 | 0000000.0.peg.11 or 0000000.0.peg.1322 or 0000000.0.peg.159 or 0000000.0.peg.2933 or 0000000.0.peg.468 | -
phosphoglucomutase | beta D-Glucose 1-phosphate <=> beta-D-glucose 6-phosphate | cytosol | 5.4.2.2 | 0000000.0.peg.3427 | -
pyruvate dehydrogenase (dihydrolipoamide dehydrogenase) | dihydrolipoamide + Nicotinamide adenine dinucleotide => proton + lipoamide + Nicotinamide adenine dinucleotide - reduced | cytosol | 1.8.1.4 | 0000000.0.peg.1453 or 0000000.0.peg.1496 or 0000000.0.peg.910 | -
phosphoglycerate mutase | D-Glycerate 2-phosphate <=> 3-Phospho-D-glycerate | cytosol | 5.4.2.1 | 469592.4.peg.1405 or 469592.4.peg.3147 or 469592.4.peg.3176 or 469592.4.peg.387 | -

Subsystem: Glycolysis / Gluconeogenesis